Valine, leucine and isoleucine degradation in an organism or community that the file does not name
Subsystem of SRR9275516.asm1 (Gibbons-Lab/2021_microbiome_course_data), a genome-scale metabolic model of an organism or community that the file does not name. It holds 5 reactions and 3 genes.
The model file names no subsystems; reactions are grouped by the subsystem or pathway that their identifiers have in BiGG, VMH, KEGG or MetaCyc, so a group may be only a fragment of its pathway.

1. Methylcrotonoyl-CoA carboxylase (MCCC), EC 6.4.1.4
   3-Methylbut-2-enoyl-CoA + ATP + Bicarbonate -> 3-Methylglutaconyl-CoA + ADP + H+ + Phosphate  (cytosol)
   Genes: k141_22_256 and k141_22_257

2. Methylglutaconyl-CoA hydratase (MGCH), EC 4.2.1.18
   3-Methylglutaconyl-CoA + H2O <-> Hydroxymethylglutaryl CoA  (cytosol)

3. 2-oxoisovalerate dehydrogenase (acylating; 4-methyl-2-oxopentaoate) (OIVD1r), EC 1.2.1.25
   4-Methyl-2-oxopentanoate + CoA + NAD+ <-> CO2 + Isovaleryl-CoA + NADH  (cytosol)
   Genes: k141_13_172

4. 2-oxoisovalerate dehydrogenase (acylating; 3-methyl-2-oxobutanoate) (OIVD2), EC 1.2.1.25
   3-Methyl-2-oxobutanoate + CoA + NAD+ -> CO2 + Isobutyryl-CoA + NADH  (cytosol)
   Genes: k141_13_172

5. 2-oxoisovalerate dehydrogenase (acylating; 3-methyl-2-oxopentanoate) (OIVD3), EC 1.2.1.25
   (S)-3-Methyl-2-oxopentanoate + CoA + NAD+ -> 2-Methylbutanoyl-CoA + CO2 + NADH  (cytosol)
   Genes: k141_13_172